# Cardiolipin Biosynthesis CL(i-14:0/i-14:0/i-21:0/i-22:0) (SMP0062577, PW063529)

Organism: Homo sapiens
Category: Disease

## Description
Cardiolipin (CL) is an important component of the inner mitochondrial membrane where it constitutes about 20% of the total lipid composition. It is essential for the optimal function of numerous enzymes that are involved in mitochondrial energy metabolism. (Wikipedia) Cardiolipin biosynthesis occurs mainly in the mitochondria, but there also exists an alternative synthesis route for CDP-diacylglycerol that takes place in the endoplasmic reticulum. This second route may supplement this pathway. All membrane-localized enzymes are coloured dark green in the image. First, dihydroxyacetone phosphate (or glycerone phosphate) from glycolysis is used by the cytosolic enzyme glycerol-3-phosphate dehydrogenase [NAD(+)] to synthesize sn-glycerol 3-phosphate. Second, the mitochondrial outer membrane enzyme glycerol-3-phosphate acyltransferase esterifies an acyl-group to the sn-1 position of sn-glycerol 3-phosphate to form 1-acyl-sn-glycerol 3-phosphate (lysophosphatidic acid or LPA). Third, the enzyme 1-acyl-sn-glycerol-3-phosphate acyltransferase converts LPA into phosphatidic acid (PA or 1,2-diacyl-sn-glycerol 3-phosphate) by esterifying an acyl-group to the sn-2 position of the glycerol backbone. PA is then transferred to the inner mitochondrial membrane to continue cardiolipin synthesis. Fourth, magnesium-dependent phosphatidate cytidylyltransferase catalyzes the conversion of PA into CDP-diacylglycerol. Fifth, CDP-diacylglycerol--glycerol-3-phosphate 3-phosphatidyltransferase synthesizes phosphatidylglycerophosphate (PGP). Sixth, phosphatidylglycerophosphatase and protein-tyrosine phosphatase dephosphorylates PGP to form phosphatidylglycerol (PG). Last, cardiolipin synthase catalyzes the synthesis of cardiolipin by transferring a phosphatidyl group from a second CDP-diacylglycerol to PG. It requires a divalent metal cation cofactor. Newly synthesized cardiolipins undergo remodeling, a process carried out by the enzyme tafazzin. A mutated tafazzin gene disrupts this post-synthetic remodeling and causes Barth syndrome (BTHS), an X-linked human disease (PMID: 16973164). BTHS patients seem to lack acyl specificity and consequently, many potential cardiolipin species can exist (PMID: 16226238).

## Proteins
Phosphatidate cytidylyltransferase 2 (CDS2, O95674); Cardiolipin synthase (CRLS1, Q9UJA2); CDP-diacylglycerol--glycerol-3-phosphate 3-phosphatidyltransferase, mitochondrial (PGS1, Q32NB8); Glycerol-3-phosphate acyltransferase 1, mitochondrial (GPAM, Q9HCL2); Glycerol-3-phosphate dehydrogenase [NAD(+)], cytoplasmic (GPD1, P21695); Phosphatidylglycerophosphatase and protein-tyrosine phosphatase 1 (PTPMT1, Q8WUK0); 1-acyl-sn-glycerol-3-phosphate acyltransferase epsilon (AGPAT5, Q9NUQ2)

## Metabolites
CDP-DG(i-14:0/i-14:0); CDP-DG(i-21:0/i-22:0); CL(i-14:0/i-14:0/i-21:0/i-22:0); Coenzyme A; Cytidine monophosphate; Cytidine triphosphate; Dihydroxyacetone phosphate; Glycerol 3-phosphate; Hydrogen Ion; Isotetradecanoyl-CoA; LPA(i-14:0/0:0); NAD; NADH; PA(i-14:0/i-14:0); PG(i-14:0/i-14:0); PGP(i-14:0/i-14:0); Phosphate; Pyrophosphate; Water

## Steps
1. NADH + Dihydroxyacetone phosphate + Hydrogen Ion => NAD + Glycerol 3-phosphate; catalysed by Glycerol-3-phosphate dehydrogenase [NAD(+)], cytoplasmic (GPD1)
2. Isotetradecanoyl-CoA + Glycerol 3-phosphate => Coenzyme A + LPA(i-14:0/0:0); catalysed by Glycerol-3-phosphate acyltransferase 1, mitochondrial (GPAM)
3. LPA(i-14:0/0:0) + Isotetradecanoyl-CoA => Coenzyme A + PA(i-14:0/i-14:0); catalysed by 1-acyl-sn-glycerol-3-phosphate acyltransferase epsilon (AGPAT5)
4. PA(i-14:0/i-14:0) + Cytidine triphosphate => CDP-DG(i-14:0/i-14:0) + Pyrophosphate; catalysed by Phosphatidate cytidylyltransferase 2 (CDS2); EC 2.7.7.41
5. CDP-DG(i-14:0/i-14:0) + Glycerol 3-phosphate => Cytidine monophosphate + PGP(i-14:0/i-14:0); catalysed by CDP-diacylglycerol--glycerol-3-phosphate 3-phosphatidyltransferase, mitochondrial (PGS1); EC 2.7.8.5
6. PGP(i-14:0/i-14:0) + Water => PG(i-14:0/i-14:0) + Phosphate; catalysed by Phosphatidylglycerophosphatase and protein-tyrosine phosphatase 1 (PTPMT1)
7. PG(i-14:0/i-14:0) + CDP-DG(i-21:0/i-22:0) => Cytidine monophosphate + CL(i-14:0/i-14:0/i-21:0/i-22:0); catalysed by Cardiolipin synthase (CRLS1)

## Linked pathways
Glycolysis via Dihydroxyacetone phosphate

## References
PMID 16678169, PMID 21173190, PMID 22409430, PMID 18238778, PMID 16460752, PMID 24549054, PMID 7772607, PMID 14702039, PMID 17974005